lane122s000601_bin.10.s (franciscozorrilla/soil_auxo): Vitamins and Cofactor Biosynthesis
Organism: an organism or community that the file does not name
3 reactions and 2 genes.
The model file names no subsystems; reactions are grouped by the subsystem or pathway that their identifiers have in BiGG, VMH, KEGG or MetaCyc, so a group may be only a fragment of its pathway.

1. Acyl Carrier Protein Synthase, EC 3.6.1.-
   Coenzyme A + H2O → 2 H+ + Pantetheine 4'-phosphate + Adenosine 3',5'-bisphosphate  (cytosol)
   Genes: NODE_40_length_23688_cov_2_407183_8

2. Phosphopantothenate-cysteine ligase, EC 6.3.2.5
   D-4'-Phosphopantothenate + CTP + L-Cysteine → N-((R)-4-Phosphopantothenoyl)-L-cysteine + CDP + H+ + Phosphate  (cytosol)
   Genes: NODE_43_length_23399_cov_2_409313_1

3. Protoporphyrinogen oxidase (anaerobic, menaquinone)
   3 Menaquinone 8 + Protoporphyrinogen IX → 3 Menaquinol 8 + Protoporphyrin  (cytosol)

Genes: NODE_40_length_23688_cov_2_407183_8, NODE_43_length_23399_cov_2_409313_1